Methylglyoxal Metabolism in an organism or community that the file does not name
Subsystem of SRR9220406.asm1 (Gibbons-Lab/2021_microbiome_course_data), a genome-scale metabolic model of an organism or community that the file does not name. It holds 8 reactions and 17 genes.
The model file names no subsystems; reactions are grouped by the subsystem or pathway that their identifiers have in BiGG, VMH, KEGG or MetaCyc, so a group may be only a fragment of its pathway.

1. Aminoacetone:oxygen oxidoreductase(deaminating)(flavin-containing) (AACTOOR), EC 1.4.3.21, 1.4.3.4, 1.4.3.6
   Aminoacetone + H2O + O2 -> Hydrogen peroxide + Methylglyoxal + Ammonium  (cytosol)

2. Aldose reductase (methylglyoxal) (ALR2), EC 1.1.1.-
   H+ + Methylglyoxal + Nicotinamide adenine dinucleotide phosphate - reduced -> Acetol cytosol + Nicotinamide adenine dinucleotide phosphate  (cytosol)
   Genes: k141_106_166 or k141_139_169 or k141_139_8 or k141_161_28 or k141_163_20 or k141_168_7 or k141_32_72 or k141_47_5 or k141_84_16 or k141_92_11

3. Glyoxalase III (GLYOX3), EC 4.2.1.130
   H2O + Methylglyoxal -> H+ + D-Lactate  (cytosol)
   Genes: k141_139_348

4. D-Lactaldehyde:NAD+ 1-oxidoreductase (LALDO2x), EC 1.1.1.78, 1.1.1.79
   H+ + Methylglyoxal + Nicotinamide adenine dinucleotide - reduced -> D-Lactaldehyde + Nicotinamide adenine dinucleotide  (cytosol)
   Genes: k141_106_166 or k141_168_7 or k141_92_116

5. Lacaldehyde reductase (R-propane-1,2-diol forming) (LCARR), EC 1.1.1.77
   H+ + D-Lactaldehyde + Nicotinamide adenine dinucleotide - reduced <-> (R)-Propane-1,2-diol + Nicotinamide adenine dinucleotide  (cytosol)
   Genes: k141_106_199 or k141_168_7

6. Lactoylglutathione lyase (LGTHL), EC 4.4.1.5
   Reduced glutathione + Methylglyoxal -> (R)-S-Lactoylglutathione  (cytosol)
   Genes: k141_139_348 or k141_139_41 or k141_194_210

7. Hydroxyacylglutathione hydrolase (GLYOX), EC 3.1.2.6
   H2O + (R)-S-Lactoylglutathione -> Reduced glutathione + H+ + D-Lactate  (cytosol)
   Genes: k141_139_348 or k141_161_23

8. Methylglyoxal synthase (MGSA), EC 4.2.3.3
   Dihydroxyacetone phosphate -> Methylglyoxal + Phosphate  (cytosol)
   Genes: k141_157_104 (can also be spontaneous)